Transport, Inner Membrane in Catenibacterium mitsuokai DSM 15897
Subsystem of EMBL GEMs Catenibacterium mitsuokai DSM 15897, a genome-scale metabolic model of Catenibacterium mitsuokai DSM 15897. It holds 36 reactions and 20 genes.
The model file names no subsystems; reactions are grouped by the subsystem or pathway that their identifiers have in BiGG, VMH, KEGG or MetaCyc, so a group may be only a fragment of its pathway.

1. 1,4-alpha-D-glucan transport via ABC system (periplasm)
   ATP [cytosol] + H2O [cytosol] + 1,4-alpha-D-glucan [periplasm] → 1,4-alpha-D-glucan [cytosol] + ADP [cytosol] + H+ [cytosol] + Phosphate [cytosol]

2. 2-Acyl-sn-glycero-3-phosphoethanolamine (n-C12:0) transporter via facilitated diffusion (periplasm)
   2-Acyl-sn-glycero-3-phosphoethanolamine (n-C12:0) [periplasm] → 2-Acyl-sn-glycero-3-phosphoethanolamine (n-C12:0) [cytosol]

3. 2-Acyl-sn-glycero-3-phosphoethanolamine (n-C14:0) transporter via facilitated diffusion (periplasm)
   2-Acyl-sn-glycero-3-phosphoethanolamine (n-C14:0) [periplasm] → 2-Acyl-sn-glycero-3-phosphoethanolamine (n-C14:0) [cytosol]

4. 2-Acyl-sn-glycero-3-phosphoethanolamine (n-C14:1) transporter via facilitated diffusion (periplasm)
   2-Acyl-sn-glycero-3-phosphoethanolamine (n-C14:1) [periplasm] → 2-Acyl-sn-glycero-3-phosphoethanolamine (n-C14:1) [cytosol]

5. 2-Acyl-sn-glycero-3-phosphoethanolamine (n-C18:0) transporter via facilitated diffusion (periplasm)
   2-Acyl-sn-glycero-3-phosphoethanolamine (n-C18:0) [periplasm] → 2-Acyl-sn-glycero-3-phosphoethanolamine (n-C18:0) [cytosol]

6. 2-Acyl-sn-glycero-3-phosphoethanolamine (n-C18:1) transporter via facilitated diffusion (periplasm)
   2-Acyl-sn-glycero-3-phosphoethanolamine (n-C18:1) [periplasm] → 2-Acyl-sn-glycero-3-phosphoethanolamine (n-C18:1) [cytosol]

7. 2-Acyl-sn-glycero-3-phosphoglycerol (n-C16:1) transporter via facilitated diffusion (periplasm)
   2-Acyl-sn-glycero-3-phosphoglycerol (n-C16:1) [periplasm] → 2-Acyl-sn-glycero-3-phosphoglycerol (n-C16:1) [cytosol]

8. 4 hydroxyphenylacetate transport in via proton symport periplasm
   H+ [periplasm] + 4-Hydroxyphenylacetate [periplasm] → H+ [cytosol] + 4-Hydroxyphenylacetate [cytosol]
   Genes: NQ499_RS01195 [WP_006505417_1]

9. L-arginine transport via ABC system (periplasm), EC 3.6.3.21
   ATP [cytosol] + H2O [cytosol] + L-Arginine [periplasm] → ADP [cytosol] + L-Arginine [cytosol] + H+ [cytosol] + Phosphate [cytosol]
   Genes: NQ499_RS07030 [WP_006504792_1] and NQ499_RS07805 [WP_040389868_1]

10. L-aspartate transport in via proton symport (periplasm)
   L-Aspartate [periplasm] + H+ [periplasm] → L-Aspartate [cytosol] + H+ [cytosol]

11. Cellobiose transport via PEPPyr PTS
   Phosphoenolpyruvate [cytosol] + Cellobiose [extracellular space] → Pyruvate [cytosol] + 6pgg c [cytosol]
   Genes: (WP_006504743.1 and NQ499_RS12640 [WP_006505217_1] and NQ499_RS01085 [WP_040389795_1]) or (WP_006504743.1 and NQ499_RS12640 [WP_006505217_1] and NQ499_RS07955 [WP_006505340_1] and NQ499_RS03215 [WP_006505715_1] and NQ499_RS01085 [WP_040389795_1])

12. L-cysteine export via ABC system (cytoplasm to periplasm), EC 3.6.3.21
   ATP [cytosol] + L-Cysteine [cytosol] + H2O [cytosol] → ADP [cytosol] + H+ [cytosol] + Phosphate [cytosol] + L-Cysteine [periplasm]
   Genes: NQ499_RS11285 [WP_006505518_1] and NQ499_RS07055 [WP_040389636_1]

13. D-arabinose transport via proton antiport (periplasm)
   H+ [periplasm] + D Arabinose [cytosol] → H+ [cytosol] + D Arabinose [periplasm]
   Genes: NQ499_RS02315 [WP_006505179_1] or NQ499_RS03700 [WP_006506432_1]

14. D-galactose transport via ABC system (periplasm), EC 3.6.3.17
   ATP [cytosol] + H2O [cytosol] + D-Galactose [periplasm] → ADP [cytosol] + D-Galactose [cytosol] + H+ [cytosol] + Phosphate [cytosol]
   Genes: NQ499_RS05255 [WP_006506312_1] and NQ499_RS07150 [WP_006506626_1] and NQ499_RS07145 [WP_040390130_1]

15. D-glucose transport via ABC system (periplasm), EC 3.6.3.17
   ATP [cytosol] + H2O [cytosol] + D-Glucose [periplasm] → ADP [cytosol] + D-Glucose [cytosol] + H+ [cytosol] + Phosphate [cytosol]
   Genes: NQ499_RS05255 [WP_006506312_1] and NQ499_RS07150 [WP_006506626_1] and NQ499_RS07145 [WP_040390130_1]

16. L-glutamine transport via ABC system (periplasm), EC 3.6.3.21
   ATP [cytosol] + H2O [cytosol] + L-Glutamine [periplasm] → ADP [cytosol] + L-Glutamine [cytosol] + H+ [cytosol] + Phosphate [cytosol]
   Genes: NQ499_RS07030 [WP_006504792_1] and NQ499_RS07805 [WP_040389868_1]

17. L-glutamate transport via proton symport, reversible (periplasm)
   L-Glutamate [periplasm] + H+ [periplasm] ⇌ L-Glutamate [cytosol] + H+ [cytosol]

18. H2O transport via diffusion (periplasm)
   H2O [periplasm] ⇌ H2O [cytosol]
   Genes: NQ499_RS11050 [WP_006504879_1] (can also be spontaneous)

19. Lactose transport via proton aniport (periplasm)
   Lactose [cytosol] + H+ [periplasm] → H+ [cytosol] + Lactose [periplasm]
   Genes: NQ499_RS03700 [WP_006506432_1]

20. 2-O-alpha-mannosyl-D-glycerate transport via PEP:Pyr PTS (periplasm)
   Phosphoenolpyruvate [cytosol] + 2(alpha-D-Mannosyl)-D-glycerate [periplasm] → 2(alpha-D-Mannosyl-6-phosphate)-D-glycerate [cytosol] + Pyruvate [cytosol]

21. Phosphatidylethanolamine transport via ABC system (n-C12:0, periplasm)
   ATP [cytosol] + H2O [cytosol] + Phosphatidylethanolamine (didodecanoyl, n-C12:0) [cytosol] → ADP [cytosol] + H+ [cytosol] + Phosphate [cytosol] + Phosphatidylethanolamine (didodecanoyl, n-C12:0) [periplasm]
   Genes: NQ499_RS09890 [WP_006504914_1] or WP_081455796.1

22. Phosphatidylethanolamine transport via ABC system (n-C14:0, periplasm)
   ATP [cytosol] + H2O [cytosol] + Phosphatidylethanolamine (ditetradecanoyl, n-C14:0) [cytosol] → ADP [cytosol] + H+ [cytosol] + Phosphate [cytosol] + Phosphatidylethanolamine (ditetradecanoyl, n-C14:0) [periplasm]
   Genes: NQ499_RS09890 [WP_006504914_1]

23. Phosphatidylethanolamine transport via ABC system (n-C14:1, periplasm)
   ATP [cytosol] + H2O [cytosol] + Phosphatidylethanolamine (ditetradec-7-enoyl, n-C14:1) [cytosol] → ADP [cytosol] + H+ [cytosol] + Phosphate [cytosol] + Phosphatidylethanolamine (ditetradec-7-enoyl, n-C14:1) [periplasm]
   Genes: NQ499_RS09890 [WP_006504914_1]

24. Phosphatidylethanolamine transport via ABC system (n-C16:0, periplasm)
   ATP [cytosol] + H2O [cytosol] + Phosphatidylethanolamine (dihexadecanoyl, n-C16:0) [cytosol] → ADP [cytosol] + H+ [cytosol] + Phosphate [cytosol] + Phosphatidylethanolamine (dihexadecanoyl, n-C16:0) [periplasm]
   Genes: NQ499_RS09890 [WP_006504914_1] or WP_081455796.1

25. Phosphatidylethanolamine transport via ABC system (n-C18:0, periplasm)
   ATP [cytosol] + H2O [cytosol] + Phosphatidylethanolamine (dioctadecanoyl, n-C18:0) [cytosol] → ADP [cytosol] + H+ [cytosol] + Phosphate [cytosol] + Phosphatidylethanolamine (dioctadecanoyl, n-C18:0) [periplasm]
   Genes: NQ499_RS09890 [WP_006504914_1] or WP_081455796.1

26. Phosphatidylethanolamine transport via ABC system (n-C18:1, periplasm)
   ATP [cytosol] + H2O [cytosol] + Phosphatidylethanolamine (dioctadec-11-enoyl, n-C18:1) [cytosol] → ADP [cytosol] + H+ [cytosol] + Phosphate [cytosol] + Phosphatidylethanolamine (dioctadec-11-enoyl, n-C18:1) [periplasm]
   Genes: NQ499_RS09890 [WP_006504914_1] or WP_081455796.1

27. Phosphatidylglycerol transport via ABC system (n-C16:1, periplasm)
   ATP [cytosol] + H2O [cytosol] + Phosphatidylglycerol (dihexadec-9-enoyl, n-C16:1) [cytosol] → ADP [cytosol] + H+ [cytosol] + Phosphate [cytosol] + Phosphatidylglycerol (dihexadec-9-enoyl, n-C16:1) [periplasm]
   Genes: NQ499_RS09890 [WP_006504914_1]

28. Phosphatidylglycerophosphate transport via ABC system (n-C16:1, periplasm)
   ATP [cytosol] + H2O [cytosol] + Phosphatidylglycerophosphate (dihexadec-9-enoyl, n-C16:1) [cytosol] → ADP [cytosol] + H+ [cytosol] + Phosphate [cytosol] + Phosphatidylglycerophosphate (dihexadec-9-enoyl, n-C16:1) [periplasm]
   Genes: NQ499_RS09890 [WP_006504914_1] or WP_081455796.1

29. Phosphate transport in via three Na+ symporter (periplasm)
   3 Sodium [periplasm] + Phosphate [periplasm] → 3 Sodium [cytosol] + Phosphate [cytosol]

30. Sucrose transport via PEP:Pyr  (periplasm)
   Phosphoenolpyruvate [cytosol] + Sucrose [periplasm] → Pyruvate [cytosol] + Sucrose 6-phosphate [cytosol]
   Genes: NQ499_RS01235 [WP_006505425_1]

31. L-arabinose transport via proton symport (periplasm)
   L-Arabinose [periplasm] + H+ [periplasm] ⇌ L-Arabinose [cytosol] + H+ [cytosol]

32. L-arabinose transport via proton antiport (periplasm)
   L-Arabinose [cytosol] + H+ [periplasm] → H+ [cytosol] + L-Arabinose [periplasm]
   Genes: NQ499_RS03700 [WP_006506432_1]

33. Glutathione export via ABC system (cytoplasm to periplasm)
   ATP [cytosol] + Reduced glutathione [cytosol] + H2O [cytosol] → ADP [cytosol] + H+ [cytosol] + Phosphate [cytosol] + Reduced glutathione [periplasm]
   Genes: NQ499_RS11285 [WP_006505518_1] or (NQ499_RS11285 [WP_006505518_1] and NQ499_RS07055 [WP_040389636_1])

34. Reduced glutathione via ABC system (periplasm)
   ATP [cytosol] + H2O [cytosol] + Reduced glutathione [periplasm] → ADP [cytosol] + Reduced glutathione [cytosol] + H+ [cytosol] + Phosphate [cytosol]

35. Melibiose transport in via symport (periplasm)
   H+ [periplasm] + Melibiose [periplasm] → H+ [cytosol] + Melibiose [cytosol]
   Genes: melB [WP_006506316_1]

36. Melibiose transport in via antiport (periplasm)
   Melibiose [cytosol] + H+ [periplasm] → H+ [cytosol] + Melibiose [periplasm]
   Genes: NQ499_RS03700 [WP_006506432_1]